Cofactor and Prosthetic Group Biosynthesis in an organism or community that the file does not name
Subsystem of SRR9275038.asm1 (Gibbons-Lab/2021_microbiome_course_data), a genome-scale metabolic model of an organism or community that the file does not name. It holds 99 reactions and 69 genes.
The model file names no subsystems; reactions are grouped by the subsystem or pathway that their identifiers have in BiGG, VMH, KEGG or MetaCyc, so a group may be only a fragment of its pathway.

reaction | equation | compartment | EC | gene rule | PMID
4-amino-4-deoxychorismate synthase | Chorismate + L-Glutamine → 4-amino-4-deoxychorismate + L-Glutamate | cytosol | 2.6.1.85 | k141_35_33 or k141_51_46 or (k141_35_33 and k141_51_46) | -
4-aminobenzoate synthase | 4-amino-4-deoxychorismate → 4-Aminobenzoate + H+ + Pyruvate | cytosol | 4.1.3.38 | k141_35_122 or k141_51_46 or k141_51_84 | -
Dihydropteroate synthase | 4-Aminobenzoate + 6-hydroxymethyl-dihydropterin pyrophosphate → Dihydropteroate + Diphosphate | cytosol | 2.5.1.15 | k141_61_145 | -
Dihydrofolate synthase | ATP + Dihydropteroate + L-Glutamate → ADP + 7,8-Dihydrofolate + H+ + Phosphate | cytosol | 6.3.2.12, 6.3.2.17 | k141_43_124 | -
Dihydrofolate reductase | 7,8-Dihydrofolate + H+ + NADPH ⇌ NADP+ + 5,6,7,8-Tetrahydrofolate | cytosol | 1.5.1.3 | k141_57_79 or k141_61_132 or k141_61_133 or k141_61_145 | -
1-deoxy-D-xylulose 5-phosphate synthase | Glyceraldehyde 3-phosphate + H+ + Pyruvate → CO2 + 1-deoxy-D-xylulose 5-phosphate | cytosol | 2.2.1.7 | k141_61_256 | -
1-deoxy-D-xylulose reductoisomerase | 1-deoxy-D-xylulose 5-phosphate + H+ + NADPH → 2-C-methyl-D-erythritol 4-phosphate + NADP+ | cytosol | 1.1.1.267 | k141_43_20 | -
2-C-methyl-D-erythritol 4-phosphate cytidylyltransferase | 2-C-methyl-D-erythritol 4-phosphate + CTP + H+ → 4-(cytidine 5'-diphospho)-2-C-methyl-D-erythritol + Diphosphate | cytosol | 2.7.7.60 | k141_61_14 | -
4-(cytidine 5'-diphospho)-2-C-methyl-D-erythritol kinase | 4-(cytidine 5'-diphospho)-2-C-methyl-D-erythritol + ATP → 2-phospho-4-(cytidine 5'-diphospho)-2-C-methyl-D-erythritol + ADP + H+ | cytosol | 2.7.1.148 | k141_51_6 | -
2-C-methyl-D-erythritol 2,4-cyclodiphosphate synthase | 2-phospho-4-(cytidine 5'-diphospho)-2-C-methyl-D-erythritol → 2-C-methyl-D-erythritol 2,4-cyclodiphosphate + CMP | cytosol | 4.6.1.12 | k141_35_157 | -
2C-methyl-D-erythritol 2,4 cyclodiphosphate dehydratase | 2-C-methyl-D-erythritol 2,4-cyclodiphosphate + NADH → 1-hydroxy-2-methyl-2-(E)-butenyl 4-diphosphate + H2O + NAD+ | cytosol | - | k141_43_21 | -
1-hydroxy-2-methyl-2-(E)-butenyl 4-diphosphate reductase (dmpp) | 1-hydroxy-2-methyl-2-(E)-butenyl 4-diphosphate + H+ + NADH → Dimethylallyl diphosphate + H2O + NAD+ | cytosol | 1.17.1.2 | k141_35_152 or k141_43_131 | -
Dimethylallyltranstransferase | Dimethylallyl diphosphate + Isopentenyl diphosphate → Geranyl diphosphate + Diphosphate | cytosol | 2.5.1.1 | k141_43_198 | -
Geranyltranstransferase | Geranyl diphosphate + Isopentenyl diphosphate → Farnesyl diphosphate + Diphosphate | cytosol | 2.5.1.10 | k141_43_198 or k141_43_24 | -
Octaprenyl pyrophosphate synthase | Farnesyl diphosphate + 5 Isopentenyl diphosphate → All-trans-Octaprenyl diphosphate + 5 Diphosphate | cytosol | 2.5.1.90 | k141_43_198 | -
1,4-dihydroxy-2-naphthoate octaprenyltransferase | 1,4-Dihydroxy-2-naphthoate + All-trans-Octaprenyl diphosphate → 2-Demethylmenaquinone 8 + CO2 + H+ + Diphosphate | cytosol | - | k141_61_121 | -
S-adenosylmethione:2-demethylmenaquinone methyltransferase | 2-Demethylmenaquinone 8 + S-Adenosyl-L-methionine → S-Adenosyl-L-homocysteine + H+ + Menaquinone 8 | cytosol | - | - | -
L-aspartate oxidase | L-Aspartate + Menaquinone 8 → H+ + Iminoaspartate + Menaquinol 8 | cytosol | - | - | -
Quinolinate synthase | Dihydroxyacetone phosphate + Iminoaspartate → 2 H2O + Phosphate + Quinolinate | cytosol | 2.5.1.72 | - | -
Nicotinate-nucleotide diphosphorylase (carboxylating) | 2 H+ + 5-Phospho-alpha-D-ribose 1-diphosphate + Quinolinate → CO2 + Nicotinate D-ribonucleotide + Diphosphate | cytosol | 2.4.2.19 | - | -
1,4-dihydroxy-2-naphthoate octaprenyltransferase | 1,4-Dihydroxy-2-naphthoate + H+ + All-trans-Octaprenyl diphosphate → 2-Demethylmenaquinol 8 + CO2 + Diphosphate | cytosol | 2.5.1.74 | k141_61_121 | -
Hydroxybenzoate octaprenyltransferase | 4-Hydroxybenzoate + All-trans-Octaprenyl diphosphate → 3-Octaprenyl-4-hydroxybenzoate + Diphosphate | cytosol | 2.5.1.39 | - | -
Octaprenyl-hydroxybenzoate decarboxylase | 3-Octaprenyl-4-hydroxybenzoate + H+ → 2-Octaprenylphenol + CO2 | cytosol | 4.1.1.98 | - | -
2-Octaprenylphenol hydroxylase | 2-Octaprenylphenol + 0.5 O2 → 2-Octaprenyl-6-hydroxyphenol | cytosol | - | k141_51_158 | -
Undecaprenyl diphosphate synthase | Farnesyl diphosphate + 8 Isopentenyl diphosphate + H+ → 8 Diphosphate + Undecaprenyl diphosphate | cytosol | 2.5.1.31 | k141_43_24 or (k141_43_198 and k141_43_24) | -
1-hydroxy-2-methyl-2-(E)-butenyl 4-diphosphate reductase (ipdp) | 1-hydroxy-2-methyl-2-(E)-butenyl 4-diphosphate + H+ + NADH → H2O + Isopentenyl diphosphate + NAD+ | cytosol | 1.17.1.2 | k141_35_152 or k141_43_131 | -
Thiazole phosphate synthesis | ATP + L-Cysteine + 1-deoxy-D-xylulose 5-phosphate + L-Tyrosine → 4-Hydroxy-benzyl alcohol + 4-Methyl-5-(2-phosphoethyl)-thiazole + L-Alanine + AMP + CO2 + H2O + H+ + Diphosphate | cytosol | - | k141_35_111 or k141_51_123 or k141_51_124 or (k141_35_111 and k141_51_123) or (k141_35_111 and k141_51_124) | -
Thiamine-phosphate diphosphorylase | 2-Methyl-4-amino-5-hydroxymethylpyrimidine diphosphate + 4-Methyl-5-(2-phosphoethyl)-thiazole + H+ → Diphosphate + Thiamin monophosphate | cytosol | 2.5.1.3 | k141_43_45 | -
Thiamine-phosphate kinase | ATP + Thiamin monophosphate → ADP + Thiamine diphosphate | cytosol | 2.7.4.16 | - | -
Thiamin pyrophosphatase | H2O + Thiamine diphosphate → H+ + Phosphate + Thiamin monophosphate | cytosol | 3.6.1.-, 3.6.1.15 | k141_29_27 | -
Alanine transaminase | L-Alanine + Pyridoxal 5'-phosphate → Pyridoxamine 5'-phosphate + Pyruvate | cytosol | - | k141_57_116 | -
Hypothetical enyme | H2O + Pyridoxamine 5'-phosphate → Phosphate + Pyridoxamine | cytosol | 3.1.3.74 | - | -
Pyridoxamine kinase | ATP + Pyridoxamine → ADP + H+ + Pyridoxamine 5'-phosphate | cytosol | 2.7.1.35 | k141_34_69 | -
Glutamyl-tRNA synthetase | ATP + L-Glutamate + TRNA (Glu) → AMP + L-Glutamyl-tRNA(Glu) + Diphosphate | cytosol | 6.1.1.17, 6.1.1.24 | k141_29_81 | -
Glutamyl-tRNA reductase | L-Glutamyl-tRNA(Glu) + H+ + NADPH → L-Glutamate 1-semialdehyde + NADP+ + TRNA (Glu) | cytosol | 1.2.1.70 | - | -
GSEALD | L-Glutamate 1-semialdehyde + H2O + NADP+ → L-Glutamate + 2 H+ + NADPH | cytosol | - | - | -
Pyridoxal 5-phosphate synthase | Glyceraldehyde 3-phosphate + L-Glutamine + D-Ribulose 5-phosphate ⇌ L-Glutamate + 3 H2O + H+ + Phosphate + Pyridoxal 5'-phosphate | cytosol | 4.3.3.6 | k141_46_91 or (k141_46_91 and k141_46_92) | -
D-alanine transaminase | D-Alanine + Pyridoxal 5'-phosphate → Pyridoxamine 5'-phosphate + Pyruvate | cytosol | - | k141_57_116 | -
5-amino-6-(5-phosphoribosylamino)uracil reductase | 5-Amino-6-(5'-phosphoribosylamino)uracil + H+ + NADPH → 5-Amino-6-(5'-phosphoribitylamino)uracil + NADP+ | cytosol | 1.1.1.193 | k141_61_152 | -
Pyrimidine phosphatase | 5-Amino-6-(5'-phosphoribitylamino)uracil + H2O → 4-(1-D-Ribitylamino)-5-aminouracil + Phosphate | cytosol | 3.1.3.-, 3.1.3.104 | k141_43_221 | -
Aspartate 1-decarboxylase | L-Aspartate + H+ → Beta-Alanine + CO2 | cytosol | 4.1.1.11, 4.1.1.15 | k141_31_2 | -
Pantothenate synthase | Beta-Alanine + ATP + (R)-Pantoate → AMP + H+ + (R)-Pantothenate + Diphosphate | cytosol | 6.3.2.1 | k141_35_7 | -
Pantothenate kinase | ATP + (R)-Pantothenate → D-4'-Phosphopantothenate + ADP + H+ | cytosol | 2.7.1.33 | k141_61_224 | -
Phosphopantothenate-cysteine ligase | D-4'-Phosphopantothenate + CTP + L-Cysteine → N-((R)-4-Phosphopantothenoyl)-L-cysteine + CMP + H+ + Diphosphate | cytosol | 6.3.2.5 | k141_61_225 | -
Phosphopantothenoylcysteine decarboxylase | N-((R)-4-Phosphopantothenoyl)-L-cysteine + H+ → CO2 + Pantetheine 4'-phosphate | cytosol | 4.1.1.36 | k141_61_225 | -
Pantetheine-phosphate adenylyltransferase | ATP + H+ + Pantetheine 4'-phosphate → Dephospho-CoA + Diphosphate | cytosol | 2.7.7.3 | k141_29_31 or k141_35_151 | -
Dephospho-CoA kinase | ATP + Dephospho-CoA → ADP + CoA + H+ | cytosol | 2.7.1.24 | k141_35_151 | -
3,4-Dihydroxy-2-butanone-4-phosphate synthase | D-Ribulose 5-phosphate → 3,4-dihydroxy-2-butanone 4-phosphate + Formate | cytosol | 4.1.99.12 | - | -
Erythrose 4-phosphate dehydrogenase | D-Erythrose 4-phosphate + H2O + NAD+ ⇌ 4-Phospho-D-erythronate + 2 H+ + NADH | cytosol | 1.2.1.72 | k141_43_133 | -
Erythronate 4-phosphate (4per) dehydrogenase | 4-Phospho-D-erythronate + NAD+ ⇌ H+ + NADH + 2-Oxo-3-hydroxy-4-phosphobutanoate | cytosol | 1.1.1.290 | k141_43_101 or k141_61_52 | -
R01195 | Reduced ferredoxin + H+ + NADP+ → Oxidized ferredoxin + NADPH | cytosol | - | k141_51_65 | -
GDP diphosphokinase | ATP + GDP → AMP + H+ + Guanosine 3',5'-bis(diphosphate) | cytosol | 2.7.6.5 | k141_43_181 or k141_43_209 | -
Guanosine-3',5'-bis(diphosphate) 3'-diphosphatase | H2O + Guanosine 3',5'-bis(diphosphate) → GDP + Diphosphate | cytosol | 3.1.7.2 | k141_43_181 or k141_43_209 | -
Glutathione oxidoreductase | Oxidized glutathione + H+ + NADPH ⇌ 2 Reduced glutathione + NADP+ | cytosol | 1.8.1.7 | - | -
Glutathione hydralase (periplasmic) | Reduced glutathione + H2O → Cys Gly + L-Glutamate | periplasm | 3.4.19.13 | - | -
GTP cyclohydrolase I | GTP + H2O → 2-Amino-4-hydroxy-6-(erythro-1,2,3-trihydroxypropyl)dihydropteridine triphosphate + Formate + H+ | cytosol | 3.5.4.16 | k141_61_144 | -
Dihydroneopterin triphosphate pyrophosphatase | 2-Amino-4-hydroxy-6-(erythro-1,2,3-trihydroxypropyl)dihydropteridine triphosphate + H2O → Dihydroneopterin monophosphate + H+ + Diphosphate | cytosol | 3.6.1.67 | k141_31_12 or k141_45_15 or k141_55_36 or k141_61_234 | -
Dihydroneopterin monophosphate dephosphorylase | Dihydroneopterin monophosphate + H2O → Dihydroneopterin + Phosphate | cytosol | 3.6.1.- | k141_31_12 or k141_41_39 or k141_45_15 or k141_61_234 | -
Dihydroneopterin aldolase reversible | Dihydroneopterin ⇌ 6-hydroxymethyl dihydropterin + Glycolaldehyde | cytosol | 4.1.2.25 | k141_61_146 | -
6-hydroxymethyl-dihydropterin pyrophosphokinase | 6-hydroxymethyl dihydropterin + ATP → 6-hydroxymethyl-dihydropterin pyrophosphate + AMP + H+ | cytosol | 2.7.6.3 | k141_61_146 | -
GTP diphosphokinase | ATP + GTP → AMP + Guanosine 3'-diphosphate 5'-triphosphate + H+ | cytosol | 2.7.6.5 | k141_43_181 or k141_43_209 | -
Guanosine 3'-diphosphate 5'-triphosphate 3'-diphosphatase | Guanosine 3'-diphosphate 5'-triphosphate + H2O → GTP + Diphosphate | cytosol | 3.1.7.2 | k141_43_209 | -
Guanosine-5'-triphosphate,3'-diphosphate diphosphatase | Guanosine 3'-diphosphate 5'-triphosphate + H2O → H+ + Phosphate + Guanosine 3',5'-bis(diphosphate) | cytosol | 3.6.1.11, 3.6.1.40 | k141_17_7 | -
Hydroxyethylthiazole kinase | 4-Methyl-5-(2-hydroxyethyl)-thiazole + ATP → 4-Methyl-5-(2-phosphoethyl)-thiazole + ADP + H+ | cytosol | 2.7.1.50 | k141_43_47 | -
Hydroxymethylpyrimidine kinase (ATP) | 4-Amino-5-hydroxymethyl-2-methylpyrimidine + ATP → 4-Amino-2-methyl-5-phosphomethylpyrimidine + ADP + H+ | cytosol | 2.7.1.49 | k141_43_45 | -
Phosphomethylpyrimidine kinase | 4-Amino-2-methyl-5-phosphomethylpyrimidine + ATP → 2-Methyl-4-amino-5-hydroxymethylpyrimidine diphosphate + ADP | cytosol | 2.7.4.7 | k141_34_69 or k141_43_45 | -
Lipoyl-adenylate protein ligase | Lipoyl-AMP → AMP + Lipoate (protein bound) | cytosol | - | k141_31_51 | -
L threonine kinase | ATP + L-Threonine → ADP + H+ + L-Threonine O-3-phosphate | cytosol | 2.7.1.177 | k141_51_47 | -
NAD diphosphatase | H2O + NAD+ → AMP + 2 H+ + NMN | cytosol | 3.6.1.22, 3.6.1.9 | k141_31_60 or k141_57_175 | -
Nicotinamide-nucleotide adenylyltransferase | ATP + H+ + NMN → NAD+ + Diphosphate | cytosol | 2.7.7.1, 2.7.7.18 | k141_57_113 | -
NAD kinase | ATP + NAD+ → ADP + H+ + NADP+ | cytosol | 2.7.1.23 | k141_57_133 | -
NAD nucleosidase | H2O + NAD+ → ADPribose + H+ + Nicotinamide | cytosol | 3.2.2.5, 3.2.2.6, 3.5.1.- | - | -
Nicotinamidase | H2O + Nicotinamide → Nicotinate + Ammonium | cytosol | 3.5.1.19 | k141_57_80 | -
Nicotinic acid mononucleotide pyrophosphorylase | ATP + H2O + Nicotinate + 5-Phospho-alpha-D-ribose 1-diphosphate → ADP + Nicotinate D-ribonucleotide + Phosphate + Diphosphate | cytosol | 6.3.4.21 | k141_29_29 | -
NAD synthase (nh3) | ATP + Deamino-NAD+ + Ammonium → AMP + H+ + NAD+ + Diphosphate | cytosol | 6.3.1.5, 6.3.5.1 | k141_43_223 | -
Naphthoate synthase | O-Succinylbenzoyl-CoA → CoA + 1,4-Dihydroxy-2-naphthoate | cytosol | 4.1.3.36 | - | -
PDBL_3 | Dihydroxyacetone phosphate + L-Glutamine + D-Ribulose 5-phosphate → L-Glutamate + 3 H2O + H+ + Phosphate + Pyridoxal 5'-phosphate | cytosol | - | k141_46_91 and k141_46_92 | -
PDBL_4 | Dihydroxyacetone phosphate + L-Glutamine + Alpha-D-Ribose 5-phosphate → L-Glutamate + 3 H2O + H+ + Phosphate + Pyridoxal 5'-phosphate | cytosol | - | k141_46_91 and k141_46_92 | -
Porphobilinogen synthase | 2 5-Amino-4-oxopentanoate → 2 H2O + H+ + Porphobilinogen | cytosol | 4.2.1.24 | - | -
Hydroxymethylbilane synthase | H2O + 4 Porphobilinogen → Hydroxymethylbilane + 4 Ammonium | cytosol | 2.5.1.61, 4.3.1.8 | - | -
Uroporphyrinogen-III synthase | Hydroxymethylbilane → H2O + Uroporphyrinogen III | cytosol | 4.2.1.75 | - | -
Uroporphyrinogen decarboxylase (uroporphyrinogen III) | 4 H+ + Uroporphyrinogen III → 4 CO2 + Coproporphyrinogen III | cytosol | 4.1.1.37 | - | -
Coproporphyrinogen oxidase (O2 required) | Coproporphyrinogen III + 2 H+ + O2 → 2 CO2 + 2 H2O + Protoporphyrinogen IX | cytosol | 1.3.3.3 | k141_35_74 | -
Protoporphyrinogen oxidase (aerobic) | 1.5 O2 + Protoporphyrinogen IX → 3 H2O + Protoporphyrin | cytosol | 1.3.3.4 | - | -
Ferrochelatase | Fe2+ + Protoporphyrin → 2 H+ + Protoheme | cytosol | 4.99.1.1 | - | -
Protoporphyrinogen oxidase (anaerobic) | 3 Fumarate + Protoporphyrinogen IX → Protoporphyrin + 3 Succinate | cytosol | 1.3.3.4 | - | -
Oxygen Independent coproporphyrinogen-III oxidase | 2 S-Adenosyl-L-methionine + Coproporphyrinogen III → 2 CO2 + 2 5'-Deoxyadenosine + 2 L-Methionine + Protoporphyrinogen IX | cytosol | 1.3.98.3, 1.3.99.22 | k141_35_74 | -
5'-deoxyadenosine nuclosidase | 5'-Deoxyadenosine + H2O → 5'-deoxyribose + Adenine | cytosol | - | - | -
Riboflavin synthase | 2 6,7-Dimethyl-8-(1-D-ribityl)lumazine → 4-(1-D-Ribitylamino)-5-aminouracil + Riboflavin C17H20N4O6 | cytosol | 2.5.1.9 | - | -
Riboflavin kinase | ATP + Riboflavin C17H20N4O6 → ADP + FMN C17H19N4O9P + H+ | cytosol | 2.7.1.26 | k141_61_101 | -
FMN adenylyltransferase | ATP + FMN C17H19N4O9P + H+ → FAD + Diphosphate | cytosol | 2.7.7.2 | k141_61_101 | -
FMN reductase | FMN C17H19N4O9P + H+ + NADH → Reduced FMN + NAD+ | cytosol | 1.5.1.-, 1.5.1.36, 1.5.1.39, 1.5.1.41, 1.5.1.42 | k141_31_48 | -
Tyrosine lyase | S-Adenosyl-L-methionine + NADPH + L-Tyrosine → P-Cresol + 5'-Deoxyadenosine + Dehydroglycine + H+ + L-Methionine + NADP+ | cytosol | 4.1.99.19 | k141_51_123 | -
3-methyl-2-oxobutanoate hydroxymethyltransferase | 3-Methyl-2-oxobutanoate + H2O + 5,10-Methylenetetrahydrofolate → 2-Dehydropantoate + 5,6,7,8-Tetrahydrofolate | cytosol | 2.1.2.11 | - | -
2-dehydropantoate 2-reductase | 2-Dehydropantoate + H+ + NADPH → NADP+ + (R)-Pantoate | cytosol | 1.1.1.169 | k141_51_93 or k141_51_94 | -
4-Hydroxy-L-threonine kinase | 4-Hydroxy-L-threonine + ATP → ADP + H+ + O-Phospho-4-hydroxy-L-threonine | cytosol | 2.7.1 | - | -
4-Hydroxy-L-threonine synthase | H2O + O-Phospho-4-hydroxy-L-threonine → 4-Hydroxy-L-threonine + Phosphate | cytosol | 4.2.3.1 | k141_57_117 | -
Pyridoxine 5-phosphate phosphatase | H2O + Pyridoxine 5'-phosphate → Phosphate + Pyridoxine | cytosol | 3.1.3.74 | - | -
Pyridoxine kinase | ATP + Pyridoxine → ADP + H+ + Pyridoxine 5'-phosphate | cytosol | 2.7.1.35 | k141_34_69 | -

Genes: k141_57_117, k141_35_122, k141_51_46, k141_51_84, k141_35_33, k141_57_116, k141_61_152, k141_31_2, k141_51_6, k141_35_74, k141_57_79, k141_61_132, k141_61_133, k141_61_145, k141_43_124, k141_61_121, k141_61_146, k141_43_198, k141_35_152, k141_43_131, k141_31_12, k141_41_39, k141_45_15, k141_61_234, k141_55_36, k141_35_151, k141_51_93, k141_51_94, k141_43_20, k141_61_256, k141_43_133, k141_61_101, k141_31_48, k141_51_65, k141_43_181, k141_43_209, k141_29_81, k141_43_24, k141_61_144, k141_17_7, k141_43_47, k141_43_45, k141_31_51, k141_51_47, k141_43_21, k141_35_157, k141_61_14, k141_31_60, k141_57_175, k141_57_133, k141_43_223, k141_29_29, k141_57_113, k141_57_80, k141_51_158, k141_35_7, k141_46_91, k141_46_92, k141_43_101, k141_61_52, k141_43_221, k141_34_69, k141_61_224, k141_61_225, k141_29_31, k141_29_27, k141_35_111, k141_51_123, k141_51_124